AGORA2 Escherichia coli KD2: Nitrogen metabolism
Organism: Escherichia coli KD2
7 reactions and 6 genes.

1. carbamate hydro-lyase, EC 4.2.1.104
   Cyanate + Water => Carbamate  (cytosol)
   Genes: WP_000616241.1 or ECKD2_RS20090

2. carbamate hydro-lyase, EC 4.2.1.104
   Carbamate + 2 proton <=> Carbon dioxide + Ammonium  (cytosol)
   Genes: ECKD2_RS20090 or WP_000616241.1

3. Cyanate C-N-lyase
   Cyanate + proton + Bicarbonate <=> Carbamate + Carbon dioxide  (cytosol)
   Genes: ECKD2_RS20090 or WP_000616241.1

4. NADH:hydroxylamine oxidoreductase
   Water + Nicotinamide adenine dinucleotide + Ammonium <=> 2 proton + Hydroxylamine + Nicotinamide adenine dinucleotide - reduced  (cytosol)
   Genes: ECKD2_RS15515 or WP_000458825.1

5. nitric oxide dioxygenase, EC 1.14.12.17
   Nicotinamide adenine dinucleotide - reduced + 2 Nitric oxide + 2 O2 => proton + Nicotinamide adenine dinucleotide + 2 Nitrate  (cytosol)
   Genes: 752784.3.3810_88.peg

6. nitric oxide dioxygenase, EC 1.14.12.17
   Nicotinamide adenine dinucleotide phosphate - reduced + 2 Nitric oxide + 2 O2 => proton + Nicotinamide adenine dinucleotide phosphate + 2 Nitrate  (cytosol)
   Genes: 752784.3.3810_88.peg

7. Ureidoglycolate hydrolase, EC 3.5.3.19
   Water + 2 proton + (-)-Ureidoglycolate => Carbon dioxide + glyoxylate + 2 Ammonium  (cytosol)
   Genes: ECKD2_RS20920

Genes: WP_000616241.1, ECKD2_RS20090, ECKD2_RS15515, WP_000458825.1, 752784.3.3810_88.peg, ECKD2_RS20920